One subsystem of E. coli iJR904 (bioasp/meneco-pp), a genome-scale metabolic model of an organism or community that the file does not name: 35 reactions.
The model file names no subsystems; reactions are grouped by the subsystem or pathway that their identifiers have in BiGG, VMH, KEGG or MetaCyc, so a group may be only a fragment of its pathway.

- D-Alanyl-D-alanine + H2O -> 2 ala-D in the cytosol. D-alanine-D-alanine dipeptidase (EC 3.4.13.22), no gene assigned.
- L-alanine-L-glutamate + H2O -> glu-L + ala-L in the cytosol. L-alanyl-gamma-L-glutamate peptidase (EC 3.4.13.18), no gene assigned.
- H2O + Two disacharide linked murein units, tripeptide crosslinked tetrapeptide (A2pm->D-ala) (middle of chain) -> Two linked disacharide tetrapeptide and tripeptide murein units (uncrosslinked, middle of chain) in the periplasm. Murein D,D-endopeptidase (murein3px4p) (periplasm), no gene assigned.
- Two linked disacharide tetrapeptide and tripeptide murein units (uncrosslinked, middle of chain) -> N-Acetyl-D-glucosamine(anhydrous)N-Acetylmuramyl-tetrapeptide + N-Acetyl-D-glucosamine(anhydrous)N-Acetylmuramyl-tripeptide in the periplasm. Murein lytic transglycosylase (murein4p3p) (periplasm), no gene assigned.
- N-Acetyl-D-glucosamine(anhydrous)N-Acetylmuramyl-tripeptide + H2O -> L-alanine-D-glutamate-meso-2,6-diaminoheptanedioate + N-Acetyl-D-glucosamine(anhydrous)N-Acetylmuramic acid in the periplasm. N-Acetyl-D-glucosamine(anhydrous)N-Acetylmuramyl-tripeptide amidase (periplasm), no gene assigned.
- L-alanine-D-glutamate-meso-2,6-diaminoheptanedioate [periplasm] + ATP C10H12N5O13P3 [cytosol] + H2O [cytosol] -> ADP C10H12N5O10P2 [cytosol] + H+ [cytosol] + L-alanine-D-glutamate-meso-2,6-diaminoheptanedioate [cytosol] + Phosphate [cytosol]. Tripeptide (LalaDgluMdap) transport via ABC system (periplasm), no gene assigned.
- L-alanine-D-glutamate-meso-2,6-diaminoheptanedioate + H2O -> L-alanine-D-glutamate + Meso-2,6-Diaminoheptanedioate in the cytosol. L-alanyl-gamma-D-glutamyl-meso-diaminopimelate hydrolase, no gene assigned.
- L-alanine-D-glutamate-meso-2,6-diaminoheptanedioate + ATP C10H12N5O13P3 + UDP-N-acetylmuramate -> ADP C10H12N5O10P2 + H+ + UDP-N-acetylmuramoyl-L-alanyl-D-gamma-glutamyl-meso-2,6-diaminopimelate + Phosphate in the cytosol. UDP-N-acetylmuramate:L-alanyl-gamma-D-glutamyl-meso-diaminopimelate ligase, no gene assigned.
- N-Acetyl-D-glucosamine(anhydrous)N-Acetylmuramic acid [periplasm] + H+ [periplasm] -> H+ [cytosol] + N-Acetyl-D-glucosamine(anhydrous)N-Acetylmuramic acid [cytosol]. GlcNAc-anhMurNAc transport in via proton symport (periplasm), no gene assigned.
- N-Acetyl-D-glucosamine(anhydrous)N-Acetylmuramic acid + H2O -> N-Acetyl-D-glucosamine + 1,6-anhydrous-N-Acetylmuramate in the cytosol. N-Acetyl-D-glucosamine(anhydrous)N-Acetylmuramyl beta -1,4-N-acetylglucosaminidase, no gene assigned.
- N-Acetyl-D-glucosamine + ATP C10H12N5O13P3 -> ADP C10H12N5O10P2 + H+ + N-Acetyl-D-glucosamine 6-phosphate in the cytosol. N-acetylglucosamine kinase (EC 2.7.1.59), no gene assigned.
- 1,6-anhydrous-N-Acetylmuramate + ATP C10H12N5O13P3 + H2O -> ADP C10H12N5O10P2 + H+ + N-acetylmuramate 6-phosphate in the cytosol. 1,6-anhydrous-N-Acetylmuramate kinase, no gene assigned.
- N-Acetyl-D-glucosamine(anhydrous)N-Acetylmuramyl-tripeptide [periplasm] + H+ [periplasm] -> N-Acetyl-D-glucosamine(anhydrous)N-Acetylmuramyl-tripeptide [cytosol] + H+ [cytosol]. GlcNAc-anhMurNAc tripeptide transport in via proton symport (periplasm), no gene assigned.
- N-Acetyl-D-glucosamine(anhydrous)N-Acetylmuramyl-tripeptide + H2O -> L-alanine-D-glutamate-meso-2,6-diaminoheptanedioate + N-Acetyl-D-glucosamine(anhydrous)N-Acetylmuramic acid in the cytosol. N-Acetyl-D-glucosamine(anhydrous)N-Acetylmuramyl-tripeptide amidase, no gene assigned.
- N-Acetyl-D-glucosamine(anhydrous)N-Acetylmuramyl-tripeptide + H2O -> 1,6-anhydrous-N-Acetylmuramyl-tripeptide + N-Acetyl-D-glucosamine in the cytosol. N-Acetyl-D-glucosamine(anhydrous)N-Acetylmuramyl-tripeptide beta -1,4-N-acetylglucosaminidase, no gene assigned.
- 1,6-anhydrous-N-Acetylmuramyl-tripeptide + H2O -> L-alanine-D-glutamate-meso-2,6-diaminoheptanedioate + 1,6-anhydrous-N-Acetylmuramate in the cytosol. Anhydrous-N-Acetylmuramyl-tripeptide amidase, no gene assigned.
- N-Acetyl-D-glucosamine(anhydrous)N-Acetylmuramyl-tetrapeptide + H2O -> L-alanine-D-glutamate-meso-2,6-diaminoheptanedioate-D-alanine + N-Acetyl-D-glucosamine(anhydrous)N-Acetylmuramic acid in the periplasm. N-Acetyl-D-glucosamine(anhydrous)N-Acetylmuramyl-tetrapeptide amidase (periplasm), no gene assigned.
- L-alanine-D-glutamate-meso-2,6-diaminoheptanedioate-D-alanine + H2O -> L-alanine-D-glutamate-meso-2,6-diaminoheptanedioate + ala-D in the periplasm. Tetrapeptide L,D-carboxypeptidase (periplasm), no gene assigned.
- L-alanine-D-glutamate-meso-2,6-diaminoheptanedioate-D-alanine [periplasm] + ATP C10H12N5O13P3 [cytosol] + H2O [cytosol] -> ADP C10H12N5O10P2 [cytosol] + L-alanine-D-glutamate-meso-2,6-diaminoheptanedioate-D-alanine [cytosol] + H+ [cytosol] + Phosphate [cytosol]. Tetrapeptide (LalaDgluMdapDala) transport via ABC system (periplasm), no gene assigned.
- L-alanine-D-glutamate-meso-2,6-diaminoheptanedioate-D-alanine + H2O -> L-alanine-D-glutamate-meso-2,6-diaminoheptanedioate + ala-D in the cytosol. Tetrapeptide L,D-carboxypeptidase, no gene assigned.
- N-Acetyl-D-glucosamine(anhydrous)N-Acetylmuramyl-tetrapeptide + H2O -> N-Acetyl-D-glucosamine(anhydrous)N-Acetylmuramyl-tripeptide + ala-D in the periplasm. N-Acetyl-D-glucosamine(anhydrous)N-Acetylmuramyl-tetrapeptide L,D-carboxypeptidase (periplasmic), no gene assigned.
- N-Acetyl-D-glucosamine(anhydrous)N-Acetylmuramyl-tetrapeptide [periplasm] + H+ [periplasm] -> H+ [cytosol] + N-Acetyl-D-glucosamine(anhydrous)N-Acetylmuramyl-tetrapeptide [cytosol]. GlcNAc-anhMurNAc tetrapeptide transport in via proton symport (periplasm), no gene assigned.
- N-Acetyl-D-glucosamine(anhydrous)N-Acetylmuramyl-tetrapeptide + H2O -> L-alanine-D-glutamate-meso-2,6-diaminoheptanedioate-D-alanine + N-Acetyl-D-glucosamine(anhydrous)N-Acetylmuramic acid in the cytosol. N-Acetyl-D-glucosamine(anhydrous)N-Acetylmuramyl-tetrapeptide amidase, no gene assigned.
- N-Acetyl-D-glucosamine(anhydrous)N-Acetylmuramyl-tetrapeptide + H2O -> N-Acetyl-D-glucosamine(anhydrous)N-Acetylmuramyl-tripeptide + ala-D in the cytosol. N-Acetyl-D-glucosamine(anhydrous)N-Acetylmuramyl-tetrapeptide L,D-carboxypeptidase, no gene assigned.
- N-Acetyl-D-glucosamine(anhydrous)N-Acetylmuramyl-tetrapeptide + H2O -> N-Acetyl-D-glucosamine + 1,6-anhydrous-N-Acetylmuramyl-tetrapeptide in the cytosol. N-Acetyl-D-glucosamine(anhydrous)N-Acetylmuramyl-tetrapeptide beta -1,4-N-acetylglucosaminidase, no gene assigned.
- 1,6-anhydrous-N-Acetylmuramyl-tetrapeptide + H2O -> L-alanine-D-glutamate-meso-2,6-diaminoheptanedioate-D-alanine + 1,6-anhydrous-N-Acetylmuramate in the cytosol. Anhydrous-N-Acetylmuramyl-tetrapeptide amidase, no gene assigned.
- 1,6-anhydrous-N-Acetylmuramyl-tetrapeptide + H2O -> 1,6-anhydrous-N-Acetylmuramyl-tripeptide + ala-D in the cytosol. Anhydrous-N-Acetylmuramyl-tetrapeptide L,D-carboxypeptidase, no gene assigned.
- H2O + Two disacharide linked murein units, pentapeptide crosslinked tetrapeptide (A2pm->D-ala) (middle of chain) -> Two linked disacharide pentapeptide and tetrapeptide murein units (uncrosslinked, middle of chain) in the periplasm. Murein D,D-endopeptidase (murein5px4p) (periplasm), no gene assigned.
- H2O + Three disacharide linked murein units (tetrapeptide crosslinked tetrapeptide (A2pm->D-ala) & tetrapeptide corsslinked tetrapeptide (A2pm->D-ala)) (middle of chain) -> Three disacharide linked murein units (tetrapeptide crosslinked tetrapeptide (A2pm->D-ala), one uncrosslinked tetrapaptide) (middle of chain) in the periplasm. Murein D,D-endopeptidase (murein4px4px4p) (periplasm), no gene assigned.
- Three disacharide linked murein units (tetrapeptide crosslinked tetrapeptide (A2pm->D-ala), one uncrosslinked tetrapaptide) (middle of chain) -> N-Acetyl-D-glucosamine(anhydrous)N-Acetylmuramyl-tetrapeptide + Two disacharide linked murein units, tetrapeptide corsslinked tetrapeptide (A2pm->D-ala) (middle of chain) in the periplasm. Murein lytic transglycosylase (murein4px4p4p) (periplasm), no gene assigned.
- H2O + Two disacharide linked murein units, tripeptide crosslinked tripeptide (A2pm->A2pm) (middle of chain) -> Two linked disacharide tripeptide murein units (uncrosslinked, middle of chain) in the periplasm. Murein L,D-endopeptidase (murein3px3p) (periplasm), no gene assigned.
- Two linked disacharide tripeptide murein units (uncrosslinked, middle of chain) -> 2 N-Acetyl-D-glucosamine(anhydrous)N-Acetylmuramyl-tripeptide in the periplasm. Murein lytic transglycosylase (murein3p3p) (periplasm), no gene assigned.
- H2O + Two disacharide linked murein units, pentapeptide corsslinked tripeptide (A2pm->A2pm) (middle of chain) -> Two linked disacharide pentapeptide and tripeptide murein units (uncrosslinked, middle of chain) in the periplasm. Murein L,D-endopeptidase (murein5px3p) (periplasm), no gene assigned.
- Two linked disacharide tetrapeptide murein units (uncrosslinked, middle of chain) -> 2 N-Acetyl-D-glucosamine(anhydrous)N-Acetylmuramyl-tetrapeptide in the periplasm. Murein lytic transglycosylase (murein4p4p) (periplasm), no gene assigned.
- H2O + UDP-N-acetylmuramoyl-L-alanyl-D-gamma-glutamyl-meso-2,6-diaminopimelate-D-alanine -> UDP-N-acetylmuramoyl-L-alanyl-D-gamma-glutamyl-meso-2,6-diaminopimelate + ala-D in the cytosol. UDP-N-acetylmuramoyl-L-alanyl-D-gamma-glutamyl-meso-2,6-diaminopimelate-D-alanine L,D-carboxypeptidase, no gene assigned.

Subsystem: Murein Recycling